One subsystem of GCA_000828055.2 (dienerlab/2026_strain_course), a genome-scale metabolic model of an organism or community that the file does not name: 42 reactions and 11 genes.

1. Succinyl-CoA:acetyl-CoA C-acyltransferase, EC 2.3.1.16, 2.3.1.9
   CoA + 3-Oxoadipyl-CoA → Acetyl-CoA + Succinyl-CoA  (cytosol)
   Genes: CP010523_2_1381 or CP010523_2_2150 or CP010523_2_2710 or CP010523_2_2763 or CP010523_2_2782 or CP010523_2_4885 or CP010523_2_843

2. Acetyl-CoA:acetyl-CoA C-acetyltransferase, EC 2.3.1.16, 2.3.1.9
   2 Acetyl-CoA ⇌ CoA + Acetoacetyl-CoA  (cytosol)
   Genes: CP010523_2_1381 or CP010523_2_2150 or CP010523_2_2710 or CP010523_2_2763 or CP010523_2_2782 or CP010523_2_4885 or CP010523_2_843

3. (S)-3-Hydroxybutanoyl-CoA:NAD+ oxidoreductase, EC 1.1.1.35
   NAD + (S)-3-Hydroxybutyryl-CoA ⇌ H+ + NADH + Acetoacetyl-CoA  (cytosol)
   Genes: CP010523_2_1382 or CP010523_2_2784 or CP010523_2_4884

4. acetyl-CoA:propanoyl-CoA 2-C-acetyltransferase, EC 2.3.1.16, 2.3.1.9
   Acetyl-CoA + Propionyl-CoA ⇌ CoA + 2-Methylacetoacetyl-CoA  (cytosol)
   Genes: CP010523_2_1381 or CP010523_2_2150 or CP010523_2_2710 or CP010523_2_2763 or CP010523_2_2782 or CP010523_2_4885 or CP010523_2_843

5. butanoyl-CoA:acetyl-CoA C-butanoyltransferase, EC 2.3.1.16, 2.3.1.9
   Acetyl-CoA + Butyryl-CoA ⇌ CoA + 3-Oxohexanoyl-CoA  (cytosol)
   Genes: CP010523_2_1381 or CP010523_2_2150 or CP010523_2_2710 or CP010523_2_2763 or CP010523_2_2782 or CP010523_2_4885 or CP010523_2_843

6. (S)-Hydroxyhexanoyl-CoA:NAD+ oxidoreductase, EC 1.1.1.35
   NAD + (S)-Hydroxyhexanoyl-CoA ⇌ H+ + NADH + 3-Oxohexanoyl-CoA  (cytosol)
   Genes: CP010523_2_1382 or CP010523_2_2784 or CP010523_2_4884

7. Octanoyl-CoA:acetyl-CoA C-acyltransferase, EC 2.3.1.16, 2.3.1.9
   Acetyl-CoA + Octanoyl-CoA ⇌ CoA + 3-Oxodecanoyl-CoA  (cytosol)
   Genes: CP010523_2_1381 or CP010523_2_2150 or CP010523_2_2710 or CP010523_2_2763 or CP010523_2_2782 or CP010523_2_4885 or CP010523_2_843

8. (S)-Hydroxydecanoyl-CoA:NAD+ oxidoreductase, EC 1.1.1.35
   NAD + (S)-Hydroxydecanoyl-CoA ⇌ H+ + NADH + 3-Oxodecanoyl-CoA  (cytosol)
   Genes: CP010523_2_1382 or CP010523_2_2784 or CP010523_2_4884

9. myristoyl-CoA:acetylCoA C-myristoyltransferase, EC 2.3.1.16, 2.3.1.9
   Acetyl-CoA + Myristoyl-CoA ⇌ CoA + 3-Oxopalmitoyl-CoA  (cytosol)
   Genes: CP010523_2_1381 or CP010523_2_2150 or CP010523_2_2710 or CP010523_2_2763 or CP010523_2_2782 or CP010523_2_4885 or CP010523_2_843

10. (S)-3-Hydroxyhexadecanoyl-CoA:NAD+ oxidoreductase, EC 1.1.1.35
   NAD + (S)-3-Hydroxyhexadecanoyl-CoA ⇌ H+ + NADH + 3-Oxopalmitoyl-CoA  (cytosol)
   Genes: CP010523_2_1382 or CP010523_2_2784 or CP010523_2_4884

11. Decanoyl-CoA:acetyl-CoA C-acyltransferase, EC 2.3.1.16, 2.3.1.9
   Acetyl-CoA + Decanoyl-CoA ⇌ CoA + 3-Oxododecanoyl-CoA  (cytosol)
   Genes: CP010523_2_1381 or CP010523_2_2150 or CP010523_2_2710 or CP010523_2_2763 or CP010523_2_2782 or CP010523_2_4885 or CP010523_2_843

12. (S)-3-Hydroxydodecanoyl-CoA:NAD+ oxidoreductase, EC 1.1.1.35
   NAD + (S)-3-Hydroxydodecanoyl-CoA ⇌ H+ + NADH + 3-Oxododecanoyl-CoA  (cytosol)
   Genes: CP010523_2_1382 or CP010523_2_2784 or CP010523_2_4884

13. Hexanoyl-CoA:acetyl-CoA C-acyltransferase, EC 2.3.1.16, 2.3.1.9
   Acetyl-CoA + Hexanoyl-CoA ⇌ CoA + 3-Oxooctanoyl-CoA  (cytosol)
   Genes: CP010523_2_1381 or CP010523_2_2150 or CP010523_2_2710 or CP010523_2_2763 or CP010523_2_2782 or CP010523_2_4885 or CP010523_2_843

14. (S)-Hydroxyoctanoyl-CoA:NAD+ oxidoreductase, EC 1.1.1.35
   NAD + (S)-Hydroxyoctanoyl-CoA ⇌ H+ + NADH + 3-Oxooctanoyl-CoA  (cytosol)
   Genes: CP010523_2_1382 or CP010523_2_2784 or CP010523_2_4884

15. rxn03796, EC 2.3.1.16, 2.3.1.9
   CoA + Benzoyl acetyl-CoA ⇌ H+ + Acetyl-CoA + Benzoyl-CoA  (cytosol)
   Genes: CP010523_2_1381 or CP010523_2_2150 or CP010523_2_2710 or CP010523_2_2763 or CP010523_2_2782 or CP010523_2_4885 or CP010523_2_843

16. Acyl-CoA:acetyl-CoA C-acyltransferase, EC 2.3.1.16, 2.3.1.9
   Acetyl-CoA + Acyl-CoA ⇌ CoA + 3-Oxoacyl-CoA  (cytosol)
   Genes: CP010523_2_1381 or CP010523_2_2150 or CP010523_2_2710 or CP010523_2_2763 or CP010523_2_2782 or CP010523_2_4885 or CP010523_2_843

17. (3S)-3-Hydroxyacyl-CoA:NAD+ oxidoreductase, EC 1.1.1.35
   NAD + (S)-3-Hydroxyacyl-CoA ⇌ H+ + NADH + 3-Oxoacyl-CoA  (cytosol)
   Genes: CP010523_2_1382 or CP010523_2_2784 or CP010523_2_4884

18. Lauroyl-CoA:acetyl-CoA C-acyltransferase, EC 2.3.1.16, 2.3.1.9
   Acetyl-CoA + Lauroyl-CoA ⇌ CoA + 3-Oxotetradecanoyl-CoA  (cytosol)
   Genes: CP010523_2_1381 or CP010523_2_2150 or CP010523_2_2710 or CP010523_2_2763 or CP010523_2_2782 or CP010523_2_4885 or CP010523_2_843

19. (S)-3-Hydroxytetradecanoyl-CoA:NAD+ oxidoreductase, EC 1.1.1.35
   H+ + NADH + 3-Oxotetradecanoyl-CoA → NAD + (S)-3-Hydroxytetradecanoyl-CoA  (cytosol)
   Genes: CP010523_2_1382 or CP010523_2_2784 or CP010523_2_4884

20. rxn07681, EC 2.3.1.16, 2.3.1.9
   Acetyl-CoA + OPC6-CoA ⇌ CoA + 3-Oxo-OPC8-CoA  (cytosol)
   Genes: CP010523_2_1381 or CP010523_2_2150 or CP010523_2_2710 or CP010523_2_2763 or CP010523_2_2782 or CP010523_2_4885 or CP010523_2_843

21. rxn07680, EC 1.1.1.35
   NAD + 3-Hydroxy-OPC8-CoA ⇌ H+ + NADH + 3-Oxo-OPC8-CoA  (cytosol)
   Genes: CP010523_2_1382 or CP010523_2_2784 or CP010523_2_4884

22. rxn07685, EC 2.3.1.16, 2.3.1.9
   Acetyl-CoA + OPC4-CoA ⇌ CoA + 3-Oxo-OPC6-CoA  (cytosol)
   Genes: CP010523_2_1381 or CP010523_2_2150 or CP010523_2_2710 or CP010523_2_2763 or CP010523_2_2782 or CP010523_2_4885 or CP010523_2_843

23. rxn07684, EC 1.1.1.35
   NAD + 3-Hydroxy-OPC6-CoA ⇌ H+ + NADH + 3-Oxo-OPC6-CoA  (cytosol)
   Genes: CP010523_2_1382 or CP010523_2_2784 or CP010523_2_4884

24. rxn07689, EC 2.3.1.16, 2.3.1.9
   Acetyl-CoA + (+)-7-Isojasmonic acid CoA ⇌ CoA + 3-Oxo-OPC4-CoA  (cytosol)
   Genes: CP010523_2_1381 or CP010523_2_2150 or CP010523_2_2710 or CP010523_2_2763 or CP010523_2_2782 or CP010523_2_4885 or CP010523_2_843

25. rxn07688, EC 1.1.1.35
   NAD + 3-Hydroxy-OPC4-CoA ⇌ H+ + NADH + 3-Oxo-OPC4-CoA  (cytosol)
   Genes: CP010523_2_1382 or CP010523_2_2784 or CP010523_2_4884

26. rxn07727, EC 2.3.1.16, 2.3.1.9
   Acetyl-CoA + (4Z,7Z,10Z,13Z,16Z,19Z)-Docosahexaenoyl-CoA ⇌ CoA + (6Z,9Z,12Z,15Z,18Z,21Z)-3-Oxotetracosahexa-6,9,12,15,18,21-enoyl-CoA  (cytosol)
   Genes: CP010523_2_1381 or CP010523_2_2150 or CP010523_2_2710 or CP010523_2_2763 or CP010523_2_2782 or CP010523_2_4885 or CP010523_2_843

27. rxn07743, EC 2.3.1.16, 2.3.1.9
   Acetyl-CoA + (4Z,7Z,10Z,13Z,16Z)-Docosapentaenoyl-CoA ⇌ CoA + (6Z,9Z,12Z,15Z,18Z)-3-Oxotetracosapenta-6,9,12,15,18-enoyl-CoA  (cytosol)
   Genes: CP010523_2_1381 or CP010523_2_2150 or CP010523_2_2710 or CP010523_2_2763 or CP010523_2_2782 or CP010523_2_4885 or CP010523_2_843

28. 7-methyl-3-oxo-6-octenoyl-CoA:acetyl-CoA C-acyltransferase, EC 2.3.1.16, 2.3.1.9
   CoA + 7-Methyl-3-oxo-6-octenoyl-CoA ⇌ Acetyl-CoA + 5-Methylhex-4-enoyl-CoA  (cytosol)
   Genes: CP010523_2_1381 or CP010523_2_2150 or CP010523_2_2710 or CP010523_2_2763 or CP010523_2_2782 or CP010523_2_4885 or CP010523_2_843

29. 3-methylcrotonyl-CoA:acetyl-CoA C-acyltransferase, EC 2.3.1.16, 2.3.1.9
   CoA + 5-Methyl-3-oxo-4-hexenoyl-CoA ⇌ H+ + Acetyl-CoA + Dimethylacryloyl-CoA  (cytosol)
   Genes: CP010523_2_1381 or CP010523_2_2150 or CP010523_2_2710 or CP010523_2_2763 or CP010523_2_2782 or CP010523_2_4885 or CP010523_2_843

30. (S)-3-Hydroxybutanoyl-CoA hydro-lyase, EC 4.2.1.55
   (S)-3-Hydroxybutyryl-CoA ⇌ H2O + Crotonyl-CoA  (cytosol)
   Genes: CP010523_2_2792

31. (3R)-3-Hydroxybutanoyl-CoA hydro-lyase, EC 4.2.1.55
   (R)-3-Hydroxybutanoyl-CoA ⇌ H2O + Crotonyl-CoA  (cytosol)
   Genes: CP010523_2_2792

32. rxn03874, EC 4.2.1.55
   H2O + H+ + Crotonyl-CoA ⇌ 3-Hydroxybutanoyl-CoA  (cytosol)
   Genes: CP010523_2_2792

33. 3alpha,7alpha,24-trihydroxy-5beta-cholestanoyl-CoA:NAD+ oxidoreductase, EC 1.1.1.35
   NAD + 3alpha,7alpha,24-Trihydroxy-5beta-cholestanoyl-CoA ⇌ H+ + NADH + 3alpha,7alpha-Dihydroxy-5beta-24-oxocholestanoyl-CoA  (cytosol)
   Genes: CP010523_2_1382 or CP010523_2_2784 or CP010523_2_4884

34. acetyl-CoA C-acyltransferase, putative / 3-ketoacyl-CoA thiolase, putative, EC 2.3.1.16, 2.3.1.9
   CoA + 3alpha,7alpha-Dihydroxy-5beta-24-oxocholestanoyl-CoA → Propionyl-CoA + Chenodeoxyglycocholoyl-CoA  (cytosol)
   Genes: CP010523_2_1381 or CP010523_2_2150 or CP010523_2_2710 or CP010523_2_2763 or CP010523_2_2782 or CP010523_2_4885 or CP010523_2_843

35. 3alpha,7alpha,12alpha,24-tetrahydroxy-5beta-cholestanoyl-CoA:NAD+ oxidoreductase, EC 1.1.1.35
   NAD + 3alpha,7alpha,12alpha,24-Tetrahydroxy-5beta-cholestanoyl-CoA ⇌ H+ + NADH + 3alpha,7alpha,12alpha-Trihydroxy-5beta-24-oxocholestanoyl-CoA  (cytosol)
   Genes: CP010523_2_1382 or CP010523_2_2784 or CP010523_2_4884

36. 3alpha,7alpha,12alpha,24-tetrahydroxy-5beta-cholestanoyl-CoA:NAD+ oxidoreductase, EC 1.1.1.35
   NAD + (24R,25R)-3alpha,7alpha,12alpha,24-Tetrahydroxy-5beta-cholestan-26- oyl-CoA ⇌ H+ + NADH + 3alpha,7alpha,12alpha-Trihydroxy-5beta-24-oxocholestanoyl-CoA  (cytosol)
   Genes: CP010523_2_1382 or CP010523_2_2784 or CP010523_2_4884

37. (3S)-3-Hydroxyacyl-CoA:NAD+ oxidoreductase, EC 1.1.1.35
   NAD + (Hydroxymethylphenyl)succinyl-CoA ⇌ H+ + NADH + Benzoylsuccinyl-CoA  (cytosol)
   Genes: CP010523_2_1382 or CP010523_2_2784 or CP010523_2_4884

38. (S)-3-hydroxyacyl-CoA:NAD+ oxidoreductase, EC 1.1.1.35
   H+ + NADH + 3-Oxoadipyl-CoA → NAD + (3S)-3-Hydroxyadipyl-CoA  (cytosol)
   Genes: CP010523_2_1382 or CP010523_2_2784 or CP010523_2_4884

39. 3-hydroxy-5-methylhex-4-enoyl-CoA:NAD+ oxidoreductase, EC 1.1.1.35
   NAD + 3-Hydroxy-5-methylhex-4-enoyl-CoA ⇌ H+ + NADH + 5-Methyl-3-oxo-4-hexenoyl-CoA  (cytosol)
   Genes: CP010523_2_1382 or CP010523_2_2784 or CP010523_2_4884

40. 3-hydroxyacyl-CoA dehydrogenase (3-oxooctadecanoyl-CoA), EC 1.1.1.35
   NAD + (S)-3-Hydroxyoctadecanoyl-CoA → H+ + NADH + 3-Oxostearoyl-CoA  (cytosol)
   Genes: CP010523_2_1382 or CP010523_2_2784 or CP010523_2_4884

41. 3-ketoacyl-CoA thiolase, EC 2.3.1.16, 2.3.1.9
   CoA + 3-Oxostearoyl-CoA → H+ + Acetyl-CoA + Palmitoyl-CoA  (cytosol)
   Genes: CP010523_2_1381 or CP010523_2_2150 or CP010523_2_2710 or CP010523_2_2763 or CP010523_2_2782 or CP010523_2_4885 or CP010523_2_843

42. 3-Hydroxy-2-methylpropanoate:NAD+ oxidoreductase, EC 1.1.1.35
   NAD + (2R)-3-hydroxy-2-methylpropanoate ⇌ H+ + NADH + (2S)-2-methyl-3-oxopropanoate  (cytosol)
   Genes: CP010523_2_1382 or CP010523_2_2784 or CP010523_2_4884

Genes: CP010523_2_1381, CP010523_2_2150, CP010523_2_2710, CP010523_2_2763, CP010523_2_2782, CP010523_2_4885, CP010523_2_843, CP010523_2_1382, CP010523_2_2784, CP010523_2_4884, CP010523_2_2792

Subsystem: glutaryl-CoA degradation